One subsystem of Path2Models BMID000000142335, a genome-scale metabolic model of Mycobacterium tuberculosis 7199-99: 2 reactions and 3 genes.
The model assigns no subsystems; reactions are grouped by the KEGG pathway of their KEGG reaction, so a group may be only a fragment of its pathway. Arrows are two-way because the pipeline did not curate directions.

1. acetyl-CoA:2,4-diamino-6-nitrotoluene N-acetyltransferase, EC 2.3.1.5
   acetyl-CoA(4-) + 2,4-Diamino-6-nitrotoluene <-> 4-Acetamido-2-amino-6-nitrotoluene + CoA  (intracellular)
   Genes: MT7199_3628

2. R08034, EC 1.12.7.2, 1.12.99.6, 1.2.7.1, 1.2.7.4, 1.2.99.2, 2.1.1.245
   2,4-Diamino-6-nitrotoluene <-> 2,4-Diamino-6-hydroxylaminotoluene  (intracellular)
   Genes: MT7199_0380 or MT7199_0381

Genes: MT7199_3628, MT7199_0380, MT7199_0381

Subsystem: Nitrotoluene degradation